Gut microbiome atlas model msp_0381: Propanoate metabolism
Organism: Alistipes senegalensis (metagenomic species pangenome msp_0381)
9 reactions.
The model file names no subsystems; reactions are grouped by the subsystem or pathway that their identifiers have in BiGG, VMH, KEGG or MetaCyc, so a group may be only a fragment of its pathway.

1. Propinol adenylate:CoA ligase (AMP-forming), EC 6.2.1.1, 6.2.1.17
   CoA + Propionyladenylate -> AMP + Propionyl-CoA  (cytosol)

2. Propanoyl-CoA:(acceptor) 2,3-oxidoreductase, EC 1.3.99.3
   Propionyl-CoA + Electron-transferring flavoprotein <-> Acrylyl-CoA + Reduced electron-transferring flavoprotein  (cytosol)

3. Glycerone-phosphate phospho-lyase, EC 4.2.3.3
   Glycerone-phosphate -> Phosphate + H+ + 2-Oxopropanal  (cytosol)

4. aldose reductase (methylglyoxal), EC 1.1.1.-
   NADPH + H+ + 2-Oxopropanal -> NADP + Acetol  (cytosol)

5. ATP:acetate phosphotransferase, EC 2.7.2.1, 2.7.2.15
   ADP + Propionyl phosphate -> ATP + H+ + Propionate  (cytosol)

6. Propanoate:CoA ligase (AMP-forming), EC 6.2.1.1, 6.2.1.17
   PPi + Propionyladenylate -> ATP + H+ + Propionate  (cytosol)

7. Acetoacetyl-CoA:acetate CoA-transferase, EC 2.8.3.8
   Acetate + Acetoacetyl-CoA <-> Acetyl-CoA + Acetoacetate  (cytosol)

8. Propane-1,2-diol:NAD+ oxidoreductase, EC 1.1.1.77
   NADH + H+ + L-Lactaldehyde -> NAD + 1,2-Propanediol  (cytosol)

9. Acetyl-CoA:formate C-acetyltransferase, EC 2.3.1.54
   CoA + 2-Oxobutyrate -> Formate + Propionyl-CoA  (cytosol)